Histidine metabolism in Homo sapiens
Subsystem of blankName (saracardoso/Metabolic_Models), a genome-scale metabolic model of Homo sapiens. It holds 15 reactions and 45 genes.

reaction | equation | compartment | EC | gene rule | PMID
MAR04658 | 5-formiminotetrahydrofolate + glutamate => H+ + N-formimino-L-glutamate + THF | cytosol | 2.1.2.5 | FTCD | 10773664, 13672973, 14697341, 15272307, 7050870, 9677387 Closed in the default model.
Formation of homocarnosine | 4-aminobutyrate + ATP + histidine => AMP + H+ + homocarnosine + PPi | cytosol | 6.3.2.11 | CARNS1 | 448355, 487087 Closed in the default model.
Hydrolysis of homocarnosine | H2O + homocarnosine => 4-aminobutyrate + histidine | cytosol | 3.4.13.18, 3.4.13.20 | CNDP2 or CNDP1 | 2334521, 4026801
MAR04428 | H+ + histidine => CO2 + histamine | cytosol | 4.1.1.22, 4.1.1.28 | DDC or HDC | 11513473, 6778871
MAR04429 | histamine + SAM => H+ + N-methylhistamine + SAH | cytosol | 2.1.1.8 | HNMT | -
MAR04430 | H2O + N-methylhistamine + O2 => H+ + H2O2 + methylimidazole-acetaldehyde + NH3 | cytosol | 1.4.3.4 | AOC1 or MAOB or AOC3 or AOC2 or MAOA | -
MAR04431 | H2O + methylimidazole-acetaldehyde + NAD+ => 2 H+ + methylimidazoleacetic acid + NADH | cytosol | 1.2.1.5 | ALDH3B1 or ALDH3A1 or ALDH3B2 or ALDH1A3 | -
MAR08783 | H2O + histamine + O2 => H+ + H2O2 + imidazole-4-acetaldehyde + NH3 | cytosol | 1.4.3.6, 1.4.3.21, 1.4.3.22 | AOC1 or AOC3 or AOC2 | -
MAR08784 | H2O + imidazole-4-acetaldehyde + NAD+ => 2 H+ + imidazole-4-acetate + NADH | cytosol | 1.2.1.3 | ALDH3A2 or ALDH2 or ALDH1B1 or ALDH9A1 or ALDH7A1 | -
MAR04437 | histidine => H+ + NH3 + urocanate | cytosol | 4.3.1.3 | HAL | 9432011
MAR04712 | H2O + urocanate => 4-imidazolone-5-propanoate | cytosol | 4.2.1.49 | UROC1 | 14702039 Closed in the default model.
MAR04660 | 4-imidazolone-5-propanoate + H2O => H+ + N-formimino-L-glutamate | cytosol | 3.5.2.7 | AMDHD1 | 13739526, 13914653 Closed in the default model.
Formation of Methyl-Histidine | histidine + SAM <=> H+ + SAH + 3-Methylhistidine | cytosol | 2.1.1.- | - | 21962087
MAR05338 | acetyl-CoA + S-[2-carboxy-1-(1H-imidazol-4-yl)ethyl]-L-cysteine => CoA + H+ + N-acetyl-S-[2-carboxy-1-(1H-imidazol-4-yl)ethyl]-L-cysteine | cytosol | 2.3.1.199 | ELOVL5 or ELOVL1 or ELOVL4 or ELOVL3 or ELOVL7 or ELOVL6 or ELOVL2 | 8898873, 11669511 Closed in the default model.
MAR05339 | H2O + N-acetyl-S-[2-carboxy-1-(1H-imidazol-4-yl)ethyl]-L-cysteine => acetate + S-[2-carboxy-1-(1H-imidazol-4-yl)ethyl]-L-cysteine | cytosol | 3.5.1.- | SIRT2 or SIRT6 or ACER3 or SIRT1 or SIRT5 or OARD1 or ACY3 or MACROD1 or NAAA or SIRT3 or NTAQ1 or NTAN1 or MACROD2 or SIRT7 | 11669511, 8898873 Closed in the default model.

Genes: CARNS1, CNDP2, CNDP1, DDC, HDC, HNMT, AOC1, MAOB, AOC3, AOC2, MAOA, ALDH3B1, ALDH3A1, ALDH3B2, ALDH1A3, HAL, FTCD, AMDHD1, UROC1, ELOVL5, ELOVL1, ELOVL4, ELOVL3, ELOVL7, ELOVL6, ELOVL2, SIRT2, SIRT6, ACER3, SIRT1, SIRT5, OARD1, ACY3, MACROD1, NAAA, SIRT3, NTAQ1, NTAN1, MACROD2, SIRT7, ALDH3A2, ALDH2, ALDH1B1, ALDH9A1, ALDH7A1